One subsystem of iCW773_fewerdemands_psilocybin - Copy (27410/group-assignment-2021-Group-13-Psilocybin-production-in-Corynebacterium-glutamicum), a genome-scale metabolic model of Corynebacterium glutamicum ATCC 13032: 15 reactions and 11 genes.
The model file names no subsystems; reactions are grouped by the subsystem or pathway that their identifiers have in BiGG, VMH, KEGG or MetaCyc, so a group may be only a fragment of its pathway.

1. acetolactate synthase, EC 2.2.1.6
   H+ + 2 Pyruvate => (S)-2-Acetolactate + CO2  (cytosol)
   Genes: cg1435 and cg1436

2. ketoL_acid reductoisomerase (2,3_Dihydroxy-3_Methylbutanoate), EC 1.1.1.383, 1.1.1.86
   (S)-2-Acetolactate + H+ + NADPH => (R)-2,3 Dihydroxy-3 Methylbutanoate + NADP+  (cytosol)
   Genes: cg1437

3. dihydroxy-acid dehydratase (2,3_Dihydroxy-3_Methylbutanoate), EC 4.2.1.9
   (R)-2,3 Dihydroxy-3 Methylbutanoate => 3 MethyL 2-oxobutanoate + H2O  (cytosol)
   Genes: cg1432

4. 2-isopropylmalate synthase, EC 2.3.3.13
   3 MethyL 2-oxobutanoate + AcetyL_CoA + H2O => 3-Carboxy-3-hydroxy-4_Methylpentanoate + CoA + H+  (cytosol)
   Genes: cg0303

5. 2-isopropylmalate hydratase, EC 4.2.1.33
   3-Carboxy-3-hydroxy-4_Methylpentanoate => 2-Isopropylmaleate + H2O  (cytosol)
   Genes: cg1487 and cg1488

6. 3-isopropylmalate dehydratase, EC 4.2.1.33
   2-Isopropylmaleate + H2O => 3-Carboxy-2-hydroxy-4_Methylpentanoate  (cytosol)
   Genes: cg1487 and cg1488

7. 3-isopropylmalate dehydrogenase, EC 1.1.1.85
   3-Carboxy-2-hydroxy-4_Methylpentanoate + NAD+ => 3-Carboxy-4 MethyL 2-oxopentanoate + H+ + NADH  (cytosol)
   Genes: cg1453

8. 2-Oxo-4_MethyL_3-carboxypentanoate decarboxylation, EC 1.1.1.85
   3-Carboxy-4 MethyL 2-oxopentanoate + H+ => 4 MethyL 2-oxopentanoate + CO2  (cytosol)

9. leucine transaminase (irreversible), EC 2.6.1.42, 2.6.1.6, 2.6.1.67
   4 MethyL 2-oxopentanoate + L_Glutamate => 2-Oxoglutarate + L_Leucine  (cytosol)
   Genes: cg2418

10. valine transaminase, EC 2.6.1.42, 2.6.1.6
   3 MethyL 2-oxobutanoate + L_Glutamate => 2-Oxoglutarate + L_Valine  (cytosol)
   Genes: cg2418

11. L_threonine deaminase, EC 4.3.1.19
   L_Threonine => 2-Oxobutanoate + Ammonium  (cytosol)
   Genes: cg1116 or cg2334

12. 2-aceto-2-hydroxybutanoate synthase, EC 2.2.1.6
   2-Oxobutanoate + H+ + Pyruvate => (S)-2-Aceto-2-hydroxybutanoate + CO2  (cytosol)
   Genes: cg1435 and cg1436

13. ketoL_acid reductoisomerase (2-Acetolactate), EC 1.1.1.86
   (S)-2-Aceto-2-hydroxybutanoate + H+ + NADPH => (R)-2,3 Dihydroxy-3 Methylpentanoate + NADP+  (cytosol)
   Genes: cg1437

14. Dihydroxy-acid dehydratase (2,3_Dihydroxy-3_Methylpentanoate), EC 4.2.1.9
   (R)-2,3 Dihydroxy-3 Methylpentanoate => (S)-3 MethyL 2-oxopentanoate + H2O  (cytosol)
   Genes: cg1432

15. isoleucine transaminase, EC 2.6.1.42
   (S)-3 MethyL 2-oxopentanoate + L_Glutamate => 2-Oxoglutarate + L_Isoleucine  (cytosol)
   Genes: cg2418

Genes: cg1435, cg1436, cg1432, cg2418, cg1453, cg1487, cg1488, cg0303, cg1437, cg1116, cg2334

Subsystem: Valine, leucine, and isoleucine metabolism